One subsystem of EMBL GEMs Massilibacterium senegalense mt8, a genome-scale metabolic model of Massilibacterium senegalense mt8: 46 reactions and 33 genes.
The model file names no subsystems; reactions are grouped by the subsystem or pathway that their identifiers have in BiGG, VMH, KEGG or MetaCyc, so a group may be only a fragment of its pathway.

reaction | equation | compartment | EC | gene rule | PMID
Alcohol dehydrogenase (glycerol) | D-Glyceraldehyde + H+ + Nicotinamide adenine dinucleotide - reduced <-> Glycerol + Nicotinamide adenine dinucleotide | cytosol | 1.1.1.72 | WP_062196988.1 | -
Glycerol kinase | ATP + Glycerol -> ADP + Glycerol 3-phosphate + H+ | cytosol | 2.7.1.30 | WP_062197477.1 | -
Glycerol-3-phosphatase | Glycerol 3-phosphate + H2O -> Glycerol + Phosphate | cytosol | 3.1.3.21 | WP_062197718.1 | -
Alcohol dehydrogenase (butanol) | Nicotinamide adenine dinucleotide + Butanol <-> Butanal + H+ + Nicotinamide adenine dinucleotide - reduced | cytosol | 1.1.1, 1.1.1.- | WP_062196988.1 | -
Aldehyde dehydrogenase (butanal, NAD) | Butanal + H2O + Nicotinamide adenine dinucleotide -> Butyrate (n-C4:0) + 2 H+ + Nicotinamide adenine dinucleotide - reduced | cytosol | - | WP_062198102.1 | -
N-acetyl-D-mannosamine kinase | N-Acetyl-D-mannosamine + ATP -> N-Acetyl-D-mannosamine 6-phosphate + ADP + H+ | cytosol | 2.7.1.60 | WP_062199751.1 | -
N-acetylmannosamine 6-phosphate epimerase | N-Acetyl-D-mannosamine 6-phosphate <-> N-Acetyl-D-glucosamine 6-phosphate | cytosol | 5.1.3.9 | - | -
L-fucose isomerase | D Arabinose <-> D-Ribulose | cytosol | 5.3.1.3 | WP_062197937.1 | -
3,5-cyclic-nucleotide phosphodiesterase | H2O + Cyclic diguanosine monophosphate -> H+ + 5-Phosphoguanylyl(3->5)guanosine | cytosol | - | WP_062198176.1 or WP_062198788.1 or WP_062199544.1 or WP_062200144.1 or WP_062200922.1 | -
2,4-dihydroxyhept-2-ene-1,7-dioic acid aldolase | 2,4-Dihydroxyhept-2-enedioate -> Pyruvate + Succinic semialdehyde | cytosol | 4.1.2.52 | - | -
Galactitol-1-phosphate dehydrogenase | Galactitol 1-phosphate + Nicotinamide adenine dinucleotide <-> H+ + Nicotinamide adenine dinucleotide - reduced + D-Tagatose 6-phosphate | cytosol | 1.1.1.251, 1.1.1. | - | -
Phosphofructokinase | ATP + D-Tagatose 6-phosphate -> ADP + H+ + D-Tagatose 1,6-biphosphate | cytosol | 2.7.1.56 | WP_062199158.1 | -
Tagatose-bisphosphate aldolase | D-Tagatose 1,6-biphosphate <-> Dihydroxyacetone phosphate + Glyceraldehyde 3-phosphate | cytosol | 4.1.2.40 | - | -
Lactaldehyde dehydrogenase | H2O + L-Lactaldehyde + Nicotinamide adenine dinucleotide -> 2 H+ + L-Lactate + Nicotinamide adenine dinucleotide - reduced | cytosol | 1.2.1.22 | WP_062198102.1 | -
Phenylacetate-CoA ligase | ATP + Coenzyme A + Phenylacetic acid -> AMP + Phenylacetyl-CoA + Diphosphate | cytosol | 6.2.1.30 | WP_062201331.1 | -
Ring 1,2-phenylacetyl-CoA epoxidase (NADPH) | H+ + Nicotinamide adenine dinucleotide phosphate - reduced + O2 + Phenylacetyl-CoA -> H2O + Nicotinamide adenine dinucleotide phosphate + Ring 1,2-epoxyphenylacetyl-CoA | cytosol | - | - | -
Ring 1,2-epoxyphenylacetyl-CoA isomerase (oxepin-CoA forming) | Ring 1,2-epoxyphenylacetyl-CoA <-> 2-oxepin-2(3H)-ylideneacetyl-CoA | cytosol | - | WP_062201328.1 | -
Oxepin-CoA hydrolase/ 3-oxo-5,6-dehydrosuberyl-CoA semialdehyde dehydrogenase (NADP+) | 2-oxepin-2(3H)-ylideneacetyl-CoA + 2 H2O + Nicotinamide adenine dinucleotide phosphate -> 3-oxo-5,6-dehydrosuberyl-CoA + 2 H+ + Nicotinamide adenine dinucleotide phosphate - reduced | cytosol | - | - | -
3-oxo-5,6-dehydrosuberyl-CoA thiolase | 3-oxo-5,6-dehydrosuberyl-CoA + Coenzyme A -> 2,3-dehydroadipyl-CoA + Acetyl-CoA | cytosol | 2.3.1.223 | WP_062201325.1 and WP_062201328.1 | -
2,3-dehydroadipyl-CoA hydratase | 2,3-dehydroadipyl-CoA + H2O <-> (3S)-3-Hydroxyadipyl-CoA | cytosol | 4.2.1.17 | WP_062199608.1 | -
3-hydroxyadipyl-CoA dehydrogenase (NAD+) | (3S)-3-Hydroxyadipyl-CoA + Nicotinamide adenine dinucleotide <-> H+ + Nicotinamide adenine dinucleotide - reduced + 3-Oxoadipyl-CoA | cytosol | 1.1.1.35 | WP_062197210.1 | -
Phosphoglycolate phosphatase | 2-Phosphoglycolate + H2O -> Glycolate + Phosphate | cytosol | 3.1.3.18 | WP_062199748.1 or WP_082418928.1 | -
Phosphoglucomutase | D-Glucose 1-phosphate <-> D-Glucose 6-phosphate | cytosol | 5.4.2.5 | WP_062197420.1 | -
Pyruvate synthase | 2-Oxobutanoate + Coenzyme A + Ferredoxin (oxidized form 4:2) <-> CO2 + H+ + Propanoyl-CoA + Ferredoxin (reduced form 4:2) | cytosol | - | - | -
4-methyl-2-oxopentaoate dehydrogenase (ferredoxin) | 4-Methyl-2-oxopentanoate + Coenzyme A + Ferredoxin (oxidized form 4:2) <-> CO2 + H+ + Isovaleryl-CoA + Ferredoxin (reduced form 4:2) | cytosol | - | - | -
3-methyl-2-oxobutanoate dehydrogenase (ferredoxin) | 3-Methyl-2-oxobutanoate + Coenzyme A + Ferredoxin (oxidized form 4:2) <-> CO2 + H+ + Isobutyryl-CoA + Ferredoxin (reduced form 4:2) | cytosol | - | - | -
3-methyl-2-oxopentanoate dehydrogenase (ferredoxin) | (S)-3-Methyl-2-oxopentanoate + Coenzyme A + Ferredoxin (oxidized form 4:2) <-> CO2 + H+ + 2-Methylbutanoyl-CoA + Ferredoxin (reduced form 4:2) | cytosol | - | - | -
3-oxoacid CoA-transferase (Succinyl-CoA: 3-methylbutanoate) | Succinyl-CoA + 3-Methylbutanoic acid <-> Succinate + Isovaleryl-CoA | cytosol | - | - | -
Propanoyl-CoA: succinate CoA-transferase | Propanoyl-CoA + Succinate -> Propionate (n-C3:0) + Succinyl-CoA | cytosol | 2.8.3.1 | WP_062198081.1 | -
Propionate kinase | ADP + Propanoyl phosphate <-> ATP + Propionate (n-C3:0) | cytosol | 2.7.2.15 | WP_062199195.1 | -
Methylmalonyl-CoA mutase | Succinyl-CoA -> (S)-Methylmalonyl-CoA | cytosol | - | WP_062198207.1 | -
Methylmalonyl-CoA decarboxylase | H+ + (S)-Methylmalonyl-CoA -> CO2 + Propanoyl-CoA | cytosol | 4.1.1.9 | - | -
Phosphate acetyltransferase | Phosphate + Propanoyl-CoA -> Coenzyme A + Propanoyl phosphate | cytosol | 2.3.1.8 | WP_062200212.1 | -
Methylmalonyl-CoA epimerase | (R)-Methylmalonyl-CoA <-> (S)-Methylmalonyl-CoA | cytosol | 5.1.99.1 | WP_062198136.1 or WP_062198469.1 | -
Methylmalonyl-CoA mutase | Succinyl-CoA -> (R)-Methylmalonyl-CoA | cytosol | 5.4.99.2 | WP_062197544.1 or WP_062198207.1 | -
Phosphopentomutase | Alpha-D-Ribose 1-phosphate <-> Alpha-D-Ribose 5-phosphate | cytosol | 5.4.2, 5.4.2.2, 5.4.2.7 | WP_062201196.1 | -
Ribose 5-phosphate phosphatase | H2O + Alpha-D-Ribose 5-phosphate -> Phosphate + D-Ribose | cytosol | - | WP_062197718.1 | -
Ribokinase | ATP + D-Ribose -> ADP + H+ + Alpha-D-Ribose 5-phosphate | cytosol | 2.7.1.15 | - | -
Phosphopentomutase 2 (deoxyribose) | 2-Deoxy-D-ribose 1-phosphate <-> 2-Deoxy-D-ribose 5-phosphate | cytosol | 5.4.2.7 | WP_062201196.1 | -
Deoxyribose-phosphate aldolase | 2-Deoxy-D-ribose 5-phosphate -> Acetaldehyde + Glyceraldehyde 3-phosphate | cytosol | 4.1.2.4 | WP_062198705.1 | -
Aldehyde dehydrogenase (acetaldehyde, NAD) | Acetaldehyde + H2O + Nicotinamide adenine dinucleotide -> Acetate + 2 H+ + Nicotinamide adenine dinucleotide - reduced | cytosol | 1.2.1.5 | WP_062198102.1 or WP_082419060.1 | -
UDPglucose 4-epimerase | UDPglucose <-> UDPgalactose | cytosol | 5.1.3.2 | WP_062199787.1 or WP_062199850.1 | -
D-fructose 6-phosphate phosphatase | D-Fructose 6-phosphate + H2O -> D-Fructose + Phosphate | cytosol | - | WP_062197718.1 | -
Hexokinase (D-fructose:ATP) | ATP + D-Fructose -> ADP + D-Fructose 6-phosphate + H+ | cytosol | 2.7.1.4 | - | -
Hexokinase (D-mannose:ATP) | ATP + D-Mannose -> ADP + H+ + D-Mannose 6-phosphate | cytosol | 2.7.1.7 | - | -
Mannose 6-phosphate phosphatase | H2O + D-Mannose 6-phosphate -> D-Mannose + Phosphate | cytosol | - | WP_062197718.1 or WP_062199517.1 | -

Subsystem: Alternate Carbon Metabolism